One subsystem of EC_HMR (SysBioChalmers/EnzymeConstrained_humanModels), a genome-scale metabolic model of Homo sapiens: 5 reactions.
The model file names no subsystems; reactions are grouped by the subsystem or pathway that their identifiers have in BiGG, VMH, KEGG or MetaCyc, so a group may be only a fragment of its pathway.

reaction | equation | compartment | EC | gene rule | PMID
HMR 2374 | 3-oxo-dihomo-gamma-linolenoyl-CoA + H+ + NADPH → 3(S)-hydroxy-dihomo-gamma-linolenoyl-CoA + NADP+ | cytosol | - | - | -
HMR 2376 | 3(S)-hydroxy-dihomo-gamma-linolenoyl-CoA → H2O + trans-2-cis,cis,cis-8,11,14-eicosatetraenoyl-CoA | cytosol | - | - | -
HMR 2391 | (2E,7Z,10Z,13Z,16Z)-docosapentaenoyl-CoA + H+ + NADPH → (7Z,10Z,13Z,16Z)-docosatetraenoyl-CoA + NADP+ | cytosol | - | - | -
HMR 2393 | (7Z,10Z,13Z,16Z)-docosatetraenoyl-CoA + H+ + NADPH + O2 → (4Z,7Z,10Z,13Z,16Z)-docosapentaenoyl-CoA + 2 H2O + NADP+ | cytosol | - | - | -
HMR 2403 | (9Z,12Z,15Z,18Z)-tetracosatetraenoyl-CoA + H+ + NADPH + O2 → (6Z,9Z,12Z,15Z,18Z)-tetracosapentaenoyl-CoA + 2 H2O + NADP+ | cytosol | - | - | -

Subsystem: Omega-6 fatty acid metabolism